MGYG000313469.gff (ParkinsonLab/ChickenGIT_modeling): sucrose degradation II (sucrose synthase)
Organism: an organism or community that the file does not name
9 reactions and 3 genes.

1. alpha-D-Glucose 1-phosphate 1,6-phosphomutase (rxn00704_c0), EC 5.4.2.2, 2.7.5.1
   Glucose-1-phosphate ⇌ D-glucose-6-phosphate  (cytosol)
   Genes: MGYG000313469_3_18709_17156

2. D-glucose-6-phosphate aldose-ketose-isomerase (rxn00558_c0), EC 5.3.1.9
   D-glucose-6-phosphate ⇌ D-fructose-6-phosphate  (cytosol)
   Genes: MGYG000313469_19_16367_15084

3. beta-D-Glucose 6-phosphate ketol-isomerase (rxn02380_c0), EC 5.3.1.9
   beta-D-Glucose 6-phosphate ⇌ D-fructose-6-phosphate  (cytosol)
   Genes: MGYG000313469_19_16367_15084

4. alpha-D-Glucose 6-phosphate ketol-isomerase (rxn01977_c0), EC 5.3.1.9
   D-glucose-6-phosphate ⇌ beta-D-Glucose 6-phosphate  (cytosol)
   Genes: MGYG000313469_19_16367_15084

5. alpha-D-glucose 1,6-phosphomutase (rxn12204_c0), EC 5.4.2.2, 2.7.5.1
   Glucose-1-phosphate ⇌ beta-D-Glucose 6-phosphate  (cytosol)
   Genes: MGYG000313469_3_18709_17156

6. D-Ribose 1,5-phosphomutase (rxn00778_c0), EC 5.4.2.7, 2.7.5.6
   Ribose 1-phosphate ⇌ ribose-5-phosphate  (cytosol)
   Genes: MGYG000313469_3_18709_17156 or MGYG000313469_51_6420_7592

7. alpha-D-Hexose 1-phosphate 1,6-phosphomutase (rxn02379_c0), EC 5.4.2.2, 2.7.5.1
   alpha-D-Hexose 1-phosphate ⇌ alpha-D-Hexose 6-phosphate  (cytosol)
   Genes: MGYG000313469_3_18709_17156

8. D-Ribose 1,5-phosphomutase (rxn15115_c0), EC 5.4.2.7, 2.7.5.6
   Ribose 1-phosphate ⇌ alpha-D-Ribose 5-phosphate  (cytosol)
   Genes: MGYG000313469_3_18709_17156 or MGYG000313469_51_6420_7592

9. alpha-D-Glucose 6-phosphate ketol-isomerase (rxn15364_c0), EC 5.3.1.9
   6-O-phosphonato-alpha-D-glucopyranose ⇌ 6-O-phosphonato-beta-D-fructofuranose  (cytosol)
   Genes: MGYG000313469_19_16367_15084